acetylene degradation in an organism or community that the file does not name
Subsystem of 2_gapfilling_blastp (AuReMe/MeneVal), a genome-scale metabolic model of an organism or community that the file does not name. It holds 4 reactions and 18 genes.

reaction | equation | compartment | EC | gene rule | PMID
ACETATEKIN-RXN: Acetate kinase | ATP + acetate <=> ADP + acetyl phosphate | cytosol | - | (c4530) or (c2838) | -
PHOSACETYLTRANS-RXN: Phosphate acetyltransferase | phosphate + acetyl-CoA <=> coenzyme A + acetyl phosphate | cytosol | - | (c2983) or (c2840) or (c2988) | -
ALCOHOL-DEHYDROG-RXN: Alcohol dehydrogenase, propanol-preferring | ethanol + NAD+ <=> acetaldehyde + NADH + H+ | cytosol | - | (c4828) or (c4524) or (c1705) or (c4410) or (c4009) or (c0447) or (c2978) or (c1911) or (c0762) or (c2978 and c4524) or (c0465) or (c0687) | -
ACETALD-DEHYDROG-RXN: acetaldehyde:NAD+ oxidoreductase (CoA-acetylating) | acetaldehyde + coenzyme A + NAD+ <=> H+ + acetyl-CoA + NADH | cytosol | - | (c4534 and c2980) or (c1705) | -